Gut microbiome atlas model msp_0955: Transport
Organism: [Firmicutes] bacterium CAG:345 (metagenomic species pangenome msp_0955)
148 reactions.
The model file names no subsystems; reactions are grouped by the subsystem or pathway that their identifiers have in BiGG, VMH, KEGG or MetaCyc, so a group may be only a fragment of its pathway.

1. t_Cl
   Cl- [boundary] ⇌ Cl- [cytosol]

2. t_Sulfate
   Sulfate [boundary] ⇌ Sulfate [cytosol]

3. t_Cu2+
   Cu2+ [boundary] ⇌ Cu2+ [cytosol]

4. t_Mg
   Mg [boundary] ⇌ Mg [cytosol]

5. t_Ca2+
   Ca2+ [boundary] ⇌ Ca2+ [cytosol]

6. t_NH3
   NH3 [boundary] ⇌ NH3 [cytosol]

7. t_H2O
   H2O [boundary] ⇌ H2O [cytosol]

8. t_Biomass
   Biomass [boundary] ⇌ Biomass [cytosol]

9. t_D-Lactate
   D-Lactate [boundary] ⇌ D-Lactate [cytosol]

10. t_Ethanol
   Ethanol [boundary] ⇌ Ethanol [cytosol]

11. t_Formate
   Formate [boundary] ⇌ Formate [cytosol]

12. t_H2
   H2 [boundary] ⇌ H2 [cytosol]

13. t_Phosphate
   Phosphate [boundary] ⇌ Phosphate [cytosol]

14. t_Propionate
   Propionate [boundary] ⇌ Propionate [cytosol]

15. t_O2
   O2 [boundary] ⇌ O2 [cytosol]

16. t_D-Glucose
   D-Glucose [boundary] ⇌ D-Glucose [cytosol]

17. t_CO2
   CO2 [boundary] ⇌ CO2 [cytosol]

18. t_Acetate
   Acetate [boundary] ⇌ Acetate [cytosol]

19. t_Succinate
   Succinate [boundary] ⇌ Succinate [cytosol]

20. t_H2S
   H2S [boundary] ⇌ H2S [cytosol]

21. t_Fe2
   Fe2+ [boundary] ⇌ Fe2+ [cytosol]

22. t_fe3
   fe3 [boundary] ⇌ fe3 [cytosol]

23. t_Acetaldehyde
   Acetaldehyde [boundary] ⇌ Acetaldehyde [cytosol]

24. t_Adenosine
   Adenosine [boundary] ⇌ Adenosine [cytosol]

25. t_AMP
   AMP [boundary] ⇌ AMP [cytosol]

26. t_Amylotriose
   Amylotriose [boundary] ⇌ Amylotriose [cytosol]

27. t_BIOT
   BIOT [boundary] ⇌ BIOT [cytosol]

28. t_Choline
   Choline [boundary] ⇌ Choline [cytosol]

29. t_Cytidine
   Cytidine [boundary] ⇌ Cytidine [cytosol]

30. t_Cytosine
   Cytosine [boundary] ⇌ Cytosine [cytosol]

31. t_DAlanine
   D-Alanine [boundary] ⇌ D-Alanine [cytosol]

32. t_Deoxyadenosine
   Deoxyadenosine [boundary] ⇌ Deoxyadenosine [cytosol]

33. t_Deoxycytidine
   Deoxycytidine [boundary] ⇌ Deoxycytidine [cytosol]

34. t_Deoxyguanosine
   Deoxyguanosine [boundary] ⇌ Deoxyguanosine [cytosol]

35. t_Deoxyinosine
   Deoxyinosine [boundary] ⇌ Deoxyinosine [cytosol]

36. t_Deoxyuridine
   Deoxyuridine [boundary] ⇌ Deoxyuridine [cytosol]

37. t_DRibose
   D-Ribose [boundary] ⇌ D-Ribose [cytosol]

38. t_Glycerol
   Glycerol [boundary] ⇌ Glycerol [cytosol]

39. t_GSH
   GSH [boundary] ⇌ GSH [cytosol]

40. t_Guanine
   Guanine [boundary] ⇌ Guanine [cytosol]

41. t_H2S2O3
   H2S2O3 [boundary] ⇌ H2S2O3 [cytosol]

42. t_Heme
   Heme [boundary] ⇌ Heme [cytosol]

43. t_Homocysteine
   Homocysteine [boundary] ⇌ Homocysteine [cytosol]

44. t_HYXN
   HYXN [boundary] ⇌ HYXN [cytosol]

45. t_Inosine
   Inosine [boundary] ⇌ Inosine [cytosol]

46. t_LACT
   LACT [boundary] ⇌ LACT [cytosol]

47. t_LAlanine
   L-Alanine [boundary] ⇌ L-Alanine [cytosol]

48. t_LArabinose
   L-Arabinose [boundary] ⇌ L-Arabinose [cytosol]

49. t_LArginine
   L-Arginine [boundary] ⇌ L-Arginine [cytosol]

50. t_LAsparagine
   L-Asparagine [boundary] ⇌ L-Asparagine [cytosol]

51. t_LAspartate
   L-Aspartate [boundary] ⇌ L-Aspartate [cytosol]

52. t_LCysteine
   L-Cysteine [boundary] ⇌ L-Cysteine [cytosol]

53. t_LGlutamate
   L-Glutamate [boundary] ⇌ L-Glutamate [cytosol]

54. t_LGlutamine
   L-Glutamine [boundary] ⇌ L-Glutamine [cytosol]

55. t_LHistidine
   L-Histidine [boundary] ⇌ L-Histidine [cytosol]

56. t_LInositol
   L-Inositol [boundary] ⇌ L-Inositol [cytosol]

57. t_LIsoleucine
   L-Isoleucine [boundary] ⇌ L-Isoleucine [cytosol]

58. t_LLeucine
   L-Leucine [boundary] ⇌ L-Leucine [cytosol]

59. t_LLysine
   L-Lysine [boundary] ⇌ L-Lysine [cytosol]

60. t_LMethionine
   L-Methionine [boundary] ⇌ L-Methionine [cytosol]

61. t_LPhenylalanine
   L-Phenylalanine [boundary] ⇌ L-Phenylalanine [cytosol]

62. t_LThreonine
   L-Threonine [boundary] ⇌ L-Threonine [cytosol]

63. t_LTryptophan
   L-Tryptophan [boundary] ⇌ L-Tryptophan [cytosol]

64. t_LTyrosine
   L-Tyrosine [boundary] ⇌ L-Tyrosine [cytosol]

65. t_LValine
   L-Valine [boundary] ⇌ L-Valine [cytosol]

66. t_Maltose
   Maltose [boundary] ⇌ Maltose [cytosol]

67. t_Niacin
   Niacin [boundary] ⇌ Niacin [cytosol]

68. t_Ornithine
   Ornithine [boundary] ⇌ Ornithine [cytosol]

69. t_PPi
   PPi [boundary] ⇌ PPi [cytosol]

70. t_XAN
   XAN [boundary] ⇌ XAN [cytosol]

71. t_5Deoxyadenosine
   5'-Deoxyadenosine [boundary] ⇌ 5'-Deoxyadenosine [cytosol]

72. t_Acetoacetate
   Acetoacetate [boundary] ⇌ Acetoacetate [cytosol]

73. t_BET
   BET [boundary] ⇌ BET [cytosol]

74. t_Calomide
   Calomide [boundary] ⇌ Calomide [cytosol]

75. t_Citrate
   Citrate [boundary] ⇌ Citrate [cytosol]

76. t_CysGly
   Cys-Gly [boundary] ⇌ Cys-Gly [cytosol]

77. t_Glycine
   Glycine [boundary] ⇌ Glycine [cytosol]

78. t_LProline
   L-Proline [boundary] ⇌ L-Proline [cytosol]

79. t_Maltohexaose
   Maltohexaose [boundary] ⇌ Maltohexaose [cytosol]

80. t_Methanol
   Methanol [boundary] ⇌ Methanol [cytosol]

81. t_NAcetylDglucosamine
   N-Acetyl-D-glucosamine [boundary] ⇌ N-Acetyl-D-glucosamine [cytosol]

82. t_Putrescine
   Putrescine [boundary] ⇌ Putrescine [cytosol]

83. t_Pyridoxal
   Pyridoxal [boundary] ⇌ Pyridoxal [cytosol]

84. t_Riboflavin
   Riboflavin [boundary] ⇌ Riboflavin [cytosol]

85. t_Sorbitol
   Sorbitol [boundary] ⇌ Sorbitol [cytosol]

86. t_Spermidine
   Spermidine [boundary] ⇌ Spermidine [cytosol]

87. t_Sucrose
   Sucrose [boundary] ⇌ Sucrose [cytosol]

88. t_Taurine
   Taurine [boundary] ⇌ Taurine [cytosol]

89. t_Thiamin
   Thiamin [boundary] ⇌ Thiamin [cytosol]

90. t_Thymidine
   Thymidine [boundary] ⇌ Thymidine [cytosol]

91. t_Thyminose
   Thyminose [boundary] ⇌ Thyminose [cytosol]

92. t_TRHL
   TRHL [boundary] ⇌ TRHL [cytosol]

93. t_Uracil
   Uracil [boundary] ⇌ Uracil [cytosol]

94. t_Uridine
   Uridine [boundary] ⇌ Uridine [cytosol]

95. t_Mn2+
   Mn2+ [boundary] ⇌ Mn2+ [cytosol]

96. t_Formaldehyde
   Formaldehyde [boundary] ⇌ Formaldehyde [cytosol]

97. t_Fumarate
   Fumarate [boundary] ⇌ Fumarate [cytosol]

98. t_Adenine
   Adenine [boundary] ⇌ Adenine [cytosol]

99. t_Nicotinamide
   Nicotinamide [boundary] ⇌ Nicotinamide [cytosol]

100. t_4-Hydroxybenzoate
   4-Hydroxybenzoate [boundary] ⇌ 4-Hydroxybenzoate [cytosol]

101. t_Co2+
   Co2+ [boundary] ⇌ Co2+ [cytosol]

102. t_D-Glutamate
   D-Glutamate [boundary] ⇌ D-Glutamate [cytosol]

103. t_Chorismate
   Chorismate [boundary] ⇌ Chorismate [cytosol]

104. t_Folate
   Folate [boundary] ⇌ Folate [cytosol]

105. t_N-Acetyl-D-mannosamine
   N-Acetyl-D-mannosamine [boundary] ⇌ N-Acetyl-D-mannosamine [cytosol]

106. t_Siroheme
   Siroheme [boundary] ⇌ Siroheme [cytosol]

107. t_Menaquinone 7
   Menaquinone 7 [boundary] ⇌ Menaquinone 7 [cytosol]

108. NADH dehydrogenase (menaquinone-7 & 4 protons), EC 1.6.5.3
   NADH [cytosol] + 5 H+ [cytosol] + Menaquinone 7 [cytosol] → NAD [cytosol] + mql7 [cytosol] + 4 H+ [extracellularC]

109. NADH dehydrogenase (Menaquinone 7 & 2 protons)
   NADH [cytosol] + 3 H+ [cytosol] + Menaquinone 7 [cytosol] → NAD [cytosol] + mql7 [cytosol] + 2 H+ [extracellularC]

110. t_2-Demethylmenaquinone 8
   2-Demethylmenaquinone 8 [boundary] ⇌ 2-Demethylmenaquinone 8 [cytosol]

111. NADH dehydrogenase (demethylmenaquinone-8 & 3 protons) (periplasm), EC 1.6.5.3
   NADH [cytosol] + 2-Demethylmenaquinone 8 [cytosol] + H+ [extracellularC] → NAD [cytosol] + 2-Demethylmenaquinol 8 [cytosol]

112. NADH dehydrogenase (demethylmenaquinone-8 & 2.8 protons), EC 1.6.5.3
   NADH [cytosol] + 3.8 H+ [cytosol] + 2-Demethylmenaquinone 8 [cytosol] → NAD [cytosol] + 2-Demethylmenaquinol 8 [cytosol] + 2.8 H+ [extracellularC]

113. t_Menaquinone 8
   Menaquinone 8 [boundary] ⇌ Menaquinone 8 [cytosol]

114. NADH dehydrogenase (menaquinone-8 & 3 protons) (periplasm), EC 1.6.5.3
   NADH [cytosol] + 4 H+ [cytosol] + Menaquinone 8 [cytosol] → NAD [cytosol] + Menaquinol 8 [cytosol] + 3 H+ [extracellularC]

115. NADH dehydrogenase (menaquinone-8 & 2 protons), EC 1.6.5.3
   NADH [cytosol] + 3 H+ [cytosol] + Menaquinone 8 [cytosol] → NAD [cytosol] + Menaquinol 8 [cytosol] + 2 H+ [extracellularC]

116. t_Ubiquinone-8
   Ubiquinone-8 [boundary] ⇌ Ubiquinone-8 [cytosol]

117. t_2-Oxobutyrate
   2-Oxobutyrate [boundary] ⇌ 2-Oxobutyrate [cytosol]

118. t_Neu5Ac
   Neu5Ac [boundary] ⇌ Neu5Ac [cytosol]

119. t_Glycerol-3-phosphate
   Glycerol-3-phosphate [boundary] ⇌ Glycerol-3-phosphate [cytosol]

120. t_H+
   H+ [boundary] ⇌ H+ [cytosol]

121. t_indol
   indol [boundary] ⇌ indol [cytosol]

122. t_Nicotinamide ribonucleotide
   Nicotinamide ribonucleotide [boundary] ⇌ Nicotinamide ribonucleotide [cytosol]

123. t_PAN
   PAN [boundary] ⇌ PAN [cytosol]

124. t_Pyridoxal phosphate
   Pyridoxal phosphate [boundary] ⇌ Pyridoxal phosphate [cytosol]

125. t_Zn2+
   Zn2+ [boundary] ⇌ Zn2+ [cytosol]

126. t_1,2-Diacyl-sn-glycerol dioctadecanoyl
   1,2-Diacyl-sn-glycerol dioctadecanoyl [boundary] ⇌ 1,2-Diacyl-sn-glycerol dioctadecanoyl [cytosol]

127. t_meso-2,6-Diaminopimelate
   meso-2,6-Diaminopimelate [boundary] ⇌ meso-2,6-Diaminopimelate [cytosol]

128. t_L-Serine
   L-Serine [boundary] ⇌ L-Serine [cytosol]

129. t_D-Fructose
   D-Fructose [boundary] ⇌ D-Fructose [cytosol]

130. t_D-Mannose
   D-Mannose [boundary] ⇌ D-Mannose [cytosol]

131. t_D-Mannitol
   D-Mannitol [boundary] ⇌ D-Mannitol [cytosol]

132. t_beta D-Galactose
   beta D-Galactose [boundary] ⇌ beta D-Galactose [cytosol]

133. t_L-Fucose
   L-Fucose [boundary] ⇌ L-Fucose [cytosol]

134. t_Arabinan
   Arabinan [boundary] ⇌ Arabinan [cytosol]

135. t_Starch
   Starch [boundary] ⇌ Starch [cytosol]

136. t_octanoate
   octanoate [boundary] ⇌ octanoate [cytosol]

137. t_Melibiose
   Melibiose [boundary] ⇌ Melibiose [cytosol]

138. t_Amylose
   Amylose [boundary] ⇌ Amylose [cytosol]

139. t_Raffinose_Melitose
   Melitose [boundary] ⇌ Melitose [cytosol]

140. t_Isovaleric_acid
   Isovaleric acid [boundary] ⇌ Isovaleric acid [cytosol]

141. t_H2O2
   H2O2 [boundary] ⇌ H2O2 [cytosol]

142. NADH dehydrogenase (ubiquinone-8 & 3 protons) (periplasm), EC 1.6.5.3
   NADH [cytosol] + 4 H+ [cytosol] + Ubiquinone-8 [cytosol] → NAD [cytosol] + Ubiquinol-8 [cytosol] + 3 H+ [extracellularC]

143. NADH:ubiquinone oxidoreductase, EC 1.6.5.3, 1.6.99.3
   QH2 [cytosol] → Q [cytosol] + 2 H+ [extracellularC]

144. NADH dehydrogenase (ubiquinone-8 & 4 protons), EC 1.6.5.3
   NADH [cytosol] + 5 H+ [cytosol] + Ubiquinone-8 [cytosol] → NAD [cytosol] + Ubiquinol-8 [cytosol] + 4 H+ [extracellularC]

145. NADH dehydrogenase (methylmenaquinone-7 & 4 protons), EC 1.6.5.3
   NADH [cytosol] + 5 H+ [cytosol] + methylmenaquinone 7 [cytosol] → NAD [cytosol] + methymenaquinol 7 [cytosol] + 4 H+ [extracellularC]

146. NADH dehydrogenase (ubiquinone-8 & 3.5 protons), EC 1.6.5.3
   NADH [cytosol] + 4.5 H+ [cytosol] + Ubiquinone-8 [cytosol] → NAD [cytosol] + Ubiquinol-8 [cytosol] + 3.5 H+ [extracellularC]

147. t_Sulfite
   Sulfite [boundary] ⇌ Sulfite [cytosol]

148. t_Nitrogen
   N2 [boundary] ⇌ N2 [cytosol]